AGORA2 Klebsiella pneumoniae subsp pneumoniae DSM 30104: Vitamin B12 metabolism
Organism: Klebsiella pneumoniae subsp pneumoniae DSM 30104
35 reactions and 27 genes.
Reactions are grouped by the subsystem they have in other AGORA2 strains.

reaction | equation | compartment | EC | gene rule | PMID
Cobinamide adenyltransferase | ATP + Cobinamide + proton <-> Adenosyl cobinamide + triphosphate(5-) | cytoplasm | 2.5.1.17 | UUU_RS0118085 | -
adenosylcobinamide amidohydrolase | adenosyl-cobyric acid + 1-Aminopropan-2-ol <-> Adenosyl cobinamide + Water | cytoplasm | 3.5.1.90 | WP_004176617.1 | -
Adenosyl cobinamide kinase | Adenosyl cobinamide + ATP -> Adenosyl cobinamide phosphate + ADP + proton | cytoplasm | 2.7.1.156 | UUU_RS0123015 or WP_004149067.1 or UUU_RS11855 or WP_025860631.1 | -
Adenosyl cobinamide phosphate guanyltransferase | Adenosyl cobinamide phosphate + GTP + proton -> Adenosine-GDP-cobinamide + Diphosphate | cytoplasm | 2.7.1.156 | UUU_RS0123015 | -
Adenosylcobalamin 5-phosphate synthase | Adenosine-GDP-cobinamide + N1-(alpha-D-ribosyl)-5,6-dimethylbenzimidazole -> Adenosylcobalamin + GMP + proton | cytoplasm | 3.1.3.73 | UUU_RS0121090 | -
cob(I)alamin adenosyltransferase | ATP + Cob(I)alamin + proton <-> Adenosylcobalamin + triphosphate(5-) | cytoplasm | 2.5.1.17 | - | -
Adenosyl cobinamide kinase (GTP) | Adenosyl cobinamide + GTP -> Adenosyl cobinamide phosphate + GDP + proton | cytoplasm | 2.7.1.156 | UUU_RS0123015 or WP_025860631.1 or UUU_RS11855 or WP_004149067.1 | -
NADH cobIIalamin oxidoreductase | 2 Cob(I)alamin + proton + Nicotinamide adenine dinucleotide <-> 2 Cob(II)alamin + Nicotinamide adenine dinucleotide - reduced | cytoplasm | 1.16.1.4 | UUU_RS03835 | -
precorrin-8X methylmutase | cobalt-precorrin 8 <-> Cobyrinate | cytoplasm | 5.4.1.2 | UUU_RS0123070 | -
Cob(II)yrinate a,c-diamide synthase (glutamine-hydrolysing) | 2 ATP + Cobyrinate + 2 L-glutamine + Water -> 2 ADP + Cob(II)yrinate a,c diamide + 2 L-glutamate + proton + Diphosphate | cytoplasm | 6.3.1.- | WP_023313595.1 or WP_025862212.1 | -
cob(II)yrinic acid a,c-diamide reductase | 2 Cob(II)yrinate a,c diamide + Nicotinamide adenine dinucleotide - reduced -> 2 Cob(I)yrinate a,c diamide + proton + Nicotinamide adenine dinucleotide | cytoplasm | 1.16.8.1 | - | -
cob(I)yrinic acid a,c-diamide adenosyltransferase | ATP + Cob(I)yrinate a,c diamide + proton -> Adenosyl cobyrinate diamide + triphosphate(5-) | cytoplasm | 2.5.1.17 | UUU_RS0118085 | -
adenosylcobyric acid synthase (glutamine-hydrolysing) | Adenosyl cobyrinate diamide + 4 ATP + 4 L-glutamine + 4 Water -> adenosyl-cobyric acid + 4 ADP + 4 L-glutamate + 4 proton + 4 hydrogenphosphate | cytoplasm | 6.3.5.10 | UUU_RS03895 | -
adenosylcobinamide-phosphate synthase | adenosyl-cobyric acid + 1-Aminopropan-2-ol + ATP -> Adenosyl cobinamide + ADP + proton + hydrogenphosphate | cytoplasm | 6.3.1.10 | UUU_RS03875 | -
adenosylcobinamide-phosphate synthase | adenosyl-cobyric acid + D-1-Aminopropan-2-ol O-phosphate + ATP -> Adenosyl cobinamide phosphate + ADP + proton + hydrogenphosphate | cytoplasm | 6.3.1.10 | UUU_RS03875 | -
Oxygen Independent coproporphyrinogen-III oxidase | 2 S-Adenosyl-L-methionine + Coproporphyrinogen III -> 2 Carbon dioxide + 2 5-Deoxyadenosine + 2 L-methionine + Protoporphyrinogen IX | cytoplasm | 1.3.99.22 | UUU_RS01310 | -
protoporphyrinogen oxidase (anaerobic) | 3 Fumarate + Protoporphyrinogen IX -> Protoporphyrin + 3 Succinate | cytoplasm | 1.3.3.4 | UUU_RS0126255 | -
L threonine kinase | ATP + L-threonine -> ADP + proton + L-Threonine O-3-phosphate | cytoplasm | 2.7.1.177 | - | -
threonine-phosphate decarboxylase | proton + L-Threonine O-3-phosphate -> D-1-Aminopropan-2-ol O-phosphate + Carbon dioxide | cytoplasm | 4.1.1.81 | UUU_RS03825 or WP_002885684.1 | -
precorrin-3B C17-methyltransferase | S-Adenosyl-L-methionine + Precorrin 3B -> S-Adenosyl-L-homocysteine + 3 proton + Precorrin 4 | cytoplasm | 2.1.1.131 | UUU_RS0123050 | -
S adenosyl L methionine precorrin 1 C methyltransferase | S-Adenosyl-L-methionine + Precorrin 1 <-> S-Adenosyl-L-homocysteine + dihydrosirohydrochlorin | cytoplasm | - | UUU_RS04060 or UUU_RS02455 | -
S adenosyl L methionine uroporphyrinogen III C methyltransferase | S-Adenosyl-L-methionine + Uroporphyrinogen III <-> S-Adenosyl-L-homocysteine + proton + Precorrin 1 | cytoplasm | - | UUU_RS04060 or UUU_RS02455 | -
precorrin-2 C20-methyltransferase | S-Adenosyl-L-methionine + dihydrosirohydrochlorin -> S-Adenosyl-L-homocysteine + proton + Precorrin 3 A | cytoplasm | 2.1.1.130 | UUU_RS0123040 | -
sirohydrochlorin dehydrogenase (NAD) | dihydrosirohydrochlorin + Nicotinamide adenine dinucleotide -> proton + Nicotinamide adenine dinucleotide - reduced + sirohydrochlorin | cytoplasm | 1.3.1.76, 2.1.1.107 | - | -
sirohydrochlorin cobaltochelatase, irreversible | Co2+ + sirohydrochlorin -> cobalt-precorrin 2 + proton | cytoplasm | 4.99.1.3 | WP_004174588.1 or UUU_RS0123045 | -
precorrin-2 C20-methyltransferase | S-Adenosyl-L-methionine + cobalt-precorrin 2 -> S-Adenosyl-L-homocysteine + cobalt-precorrin 3 + proton | cytoplasm | 2.1.1.130 | UUU_RS0123040 | -
precorrin-3B C17-methyltransferase | S-Adenosyl-L-methionine + cobalt-precorrin 3 -> S-Adenosyl-L-homocysteine + cobalt-precorrin 4 | cytoplasm | 2.1.1.131 | UUU_RS0123050 | -
precorrin-4 C11-methyltransferase | S-Adenosyl-L-methionine + cobalt-precorrin 4 -> S-Adenosyl-L-homocysteine + cobalt-precorrin 5 + proton | cytoplasm | 2.1.1.133 | UUU_RS03880 | -
precorrin-5 C1-methyltransferase | S-Adenosyl-L-methionine + cobalt-precorrin 5 + Water -> Acetaldehyde + S-Adenosyl-L-homocysteine + cobalt-precorrin 6 + proton | cytoplasm | 2.1.1.- | - | -
Precorrin-5 C1-methyltransferase, step 1 | cobalt-precorrin 5 + Water -> Acetaldehyde + Cobalt-precorrin-5b + proton | cytoplasm | - | WP_004149601.1 | -
sirohydrochlorin ferrochelatase | Fe2+ + sirohydrochlorin -> 3 proton + Siroheme | cytoplasm | 2.1.1.107, 1.3.1.76, 4.99.1.4 | UUU_RS0123045 or UUU_RS02455 or UUU_RS04060 | -
precorrin-4 C11-methyltransferase | S-Adenosyl-L-methionine + Precorrin 4 -> S-Adenosyl-L-homocysteine + proton + Precorrin 5 | cytoplasm | 2.1.1.133 | UUU_RS03880 | -
precorrin-8X methylmutase | proton + Precorrin 8 -> Hydrogenobyrinate | cytoplasm | 5.4.1.2 | UUU_RS0123070 | -
Hydrogenobyrinate  <=> Hydrogenobyrinate a,c diamide | 2 ATP + 2 L-glutamine + Water + Hydrogenobyrinate -> 2 ADP + 2 L-glutamate + proton + Hydrogenobyrinate a,c diamide + Diphosphate | cytoplasm | 6.3.5.9, 6.3.5.11 | WP_025862212.1 or WP_023313595.1 | -
alpha-ribazole 5-phosphate phosphatase | N1-(5-Phospho-alpha-D-ribosyl)-5,6-dimethylbenzimidazole + Water -> hydrogenphosphate + N1-(alpha-D-ribosyl)-5,6-dimethylbenzimidazole | cytoplasm | 3.1.3.- | UUU_RS0116395 or WP_002894359.1 | -